P2_G9 (Mvgnu/glyclact): Transport, Inner Membrane (part 1 of 3)
Organism: an organism or community that the file does not name
387 reactions and 313 genes.
The model file names no subsystems; reactions are grouped by the subsystem or pathway that their identifiers have in BiGG, VMH, KEGG or MetaCyc, so a group may be only a fragment of its pathway.

reaction | equation | compartment | EC | gene rule | PMID
1,2 diacylglycerol transport via flipping (periplasm to cytoplasm, n-C14:0) | 1,2-Diacyl-sn-glycerol (ditetradecanoyl, n-C14:0) [periplasm] => 1,2-Diacyl-sn-glycerol (ditetradecanoyl, n-C14:0) [cytosol] | several | - | - | -
1,2 diacylglycerol transport via flipping (periplasm to cytoplasm, n-C16:0) | 1,2-Diacyl-sn-glycerol (dihexadecanoyl, n-C16:0) [periplasm] => 1,2-Diacyl-sn-glycerol (dihexadecanoyl, n-C16:0) [cytosol] | several | - | - | -
1,2 diacylglycerol transport via flipping (periplasm to cytoplasm, n-C18:0) | 1,2-Diacyl-sn-glycerol (dioctadecanoyl, n-C18:0) [periplasm] => 1,2-Diacyl-sn-glycerol (dioctadecanoyl, n-C18:0) [cytosol] | several | - | - | -
1,2 diacylglycerol transport via flipping (periplasm to cytoplasm, n-C18:1) | 1,2-Diacyl-sn-glycerol (dioctadec-11-enoyl, n-C18:1) [periplasm] => 1,2-Diacyl-sn-glycerol (dioctadec-11-enoyl, n-C18:1) [cytosol] | several | - | - | -
(R)-Propane-1,2-diol facilitated transport (periplasm) | (R)-Propane-1,2-diol [periplasm] <=> (R)-Propane-1,2-diol [cytosol] | several | - | KEHDBFFF_01050 | -
(S)-Propane-1,2-diol facilitated transport (periplasm) | (S)-Propane-1,2-diol [periplasm] <=> (S)-Propane-1,2-diol [cytosol] | several | - | KEHDBFFF_01050 | -
1,4-alpha-D-glucan transport via ABC system (periplasm) | 1,4-alpha-D-glucan [periplasm] + ATP [cytosol] + H2O [cytosol] => 1,4-alpha-D-glucan [cytosol] + ADP [cytosol] + H+ [cytosol] + Phosphate [cytosol] | several | - | (KEHDBFFF_00916 and KEHDBFFF_04151 and KEHDBFFF_04153) or (KEHDBFFF_04151 and KEHDBFFF_04152 and KEHDBFFF_04153 and KEHDBFFF_04154) | -
2,3-diaminopropionate transport in via proton symport | 2,3-diaminopropionate [periplasm] + H+ [periplasm] => 2,3-diaminopropionate [cytosol] + H+ [cytosol] | several | - | - | -
2 5 diketo D gluconate transport via proton symport  reversible  periplasm | 2,5-diketo-D-gluconate [periplasm] + H+ [periplasm] => 2,5-diketo-D-gluconate [cytosol] + H+ [cytosol] | several | - | - | -
2-Acyl-sn-glycero-3-phosphatidate (n-C12:0) transporter via facilitated diffusion (periplasm) | 2-dodecanoyl-sn-glycerol 3-phosphate [periplasm] => 2-dodecanoyl-sn-glycerol 3-phosphate [cytosol] | several | - | KEHDBFFF_01614 | -
2-Acyl-sn-glycero-3-phosphatidate (n-C14:1) transporter via facilitated diffusion (periplasm) | 2-tetradec-7-enoyl-sn-glycerol 3-phosphate [periplasm] => 2-tetradec-7-enoyl-sn-glycerol 3-phosphate [cytosol] | several | - | KEHDBFFF_01614 | -
2-Acyl-sn-glycero-3-phosphatidate (n-C16:1) transporter via facilitated diffusion (periplasm) | 2-hexadec-9-enoyl-sn-glycerol 3-phosphate [periplasm] => 2-hexadec-9-enoyl-sn-glycerol 3-phosphate [cytosol] | several | - | KEHDBFFF_01614 | -
2-Acyl-sn-glycero-3-phosphoethanolamine (n-C12:0) transporter via facilitated diffusion (periplasm) | 2-Acyl-sn-glycero-3-phosphoethanolamine (n-C12:0) [periplasm] => 2-Acyl-sn-glycero-3-phosphoethanolamine (n-C12:0) [cytosol] | several | - | KEHDBFFF_01614 | -
2-Acyl-sn-glycero-3-phosphoethanolamine (n-C14:0) transporter via facilitated diffusion (periplasm) | 2-Acyl-sn-glycero-3-phosphoethanolamine (n-C14:0) [periplasm] => 2-Acyl-sn-glycero-3-phosphoethanolamine (n-C14:0) [cytosol] | several | - | KEHDBFFF_01614 | -
2-Acyl-sn-glycero-3-phosphoethanolamine (n-C14:1) transporter via facilitated diffusion (periplasm) | 2-Acyl-sn-glycero-3-phosphoethanolamine (n-C14:1) [periplasm] => 2-Acyl-sn-glycero-3-phosphoethanolamine (n-C14:1) [cytosol] | several | - | KEHDBFFF_01614 | -
2-Acyl-sn-glycero-3-phosphoethanolamine (n-C16:0) transporter via facilitated diffusion (periplasm) | 2-Acyl-sn-glycero-3-phosphoethanolamine (n-C16:0) [periplasm] => 2-Acyl-sn-glycero-3-phosphoethanolamine (n-C16:0) [cytosol] | several | - | KEHDBFFF_01614 | -
2-Acyl-sn-glycero-3-phosphoethanolamine (n-C16:1) transporter via facilitated diffusion (periplasm) | 2-Acyl-sn-glycero-3-phosphoethanolamine (n-C16:1) [periplasm] => 2-Acyl-sn-glycero-3-phosphoethanolamine (n-C16:1) [cytosol] | several | - | KEHDBFFF_01614 | -
2-Acyl-sn-glycero-3-phosphoethanolamine (n-C18:0) transporter via facilitated diffusion (periplasm) | 2-Acyl-sn-glycero-3-phosphoethanolamine (n-C18:0) [periplasm] => 2-Acyl-sn-glycero-3-phosphoethanolamine (n-C18:0) [cytosol] | several | - | KEHDBFFF_01614 | -
2-Acyl-sn-glycero-3-phosphoethanolamine (n-C18:1) transporter via facilitated diffusion (periplasm) | 2-Acyl-sn-glycero-3-phosphoethanolamine (n-C18:1) [periplasm] => 2-Acyl-sn-glycero-3-phosphoethanolamine (n-C18:1) [cytosol] | several | - | KEHDBFFF_01614 | -
2-Acyl-sn-glycero-3-phosphoglycerol (n-C12:0) transporter via facilitated diffusion (periplasm) | 2-Acyl-sn-glycero-3-phosphoglycerol (n-C12:0) [periplasm] => 2-Acyl-sn-glycero-3-phosphoglycerol (n-C12:0) [cytosol] | several | - | KEHDBFFF_01614 | -
2-Acyl-sn-glycero-3-phosphoglycerol (n-C14:0) transporter via facilitated diffusion (periplasm) | 2-Acyl-sn-glycero-3-phosphoglycerol (n-C14:0) [periplasm] => 2-Acyl-sn-glycero-3-phosphoglycerol (n-C14:0) [cytosol] | several | - | KEHDBFFF_01614 | -
2-Acyl-sn-glycero-3-phosphoglycerol (n-C14:1) transporter via facilitated diffusion (periplasm) | 2-Acyl-sn-glycero-3-phosphoglycerol (n-C14:1) [periplasm] => 2-Acyl-sn-glycero-3-phosphoglycerol (n-C14:1) [cytosol] | several | - | KEHDBFFF_01614 | -
2-Acyl-sn-glycero-3-phosphoglycerol (n-C16:0) transporter via facilitated diffusion (periplasm) | 2-Acyl-sn-glycero-3-phosphoglycerol (n-C16:0) [periplasm] => 2-Acyl-sn-glycero-3-phosphoglycerol (n-C16:0) [cytosol] | several | - | KEHDBFFF_01614 | -
2-Acyl-sn-glycero-3-phosphoglycerol (n-C16:1) transporter via facilitated diffusion (periplasm) | 2-Acyl-sn-glycero-3-phosphoglycerol (n-C16:1) [periplasm] => 2-Acyl-sn-glycero-3-phosphoglycerol (n-C16:1) [cytosol] | several | - | KEHDBFFF_01614 | -
2-Acyl-sn-glycero-3-phosphoglycerol (n-C18:0) transporter via facilitated diffusion (periplasm) | 2-Acyl-sn-glycero-3-phosphoglycerol (n-C18:0) [periplasm] => 2-Acyl-sn-glycero-3-phosphoglycerol (n-C18:0) [cytosol] | several | - | KEHDBFFF_01614 | -
2-Acyl-sn-glycero-3-phosphoglycerol (n-C18:1) transporter via facilitated diffusion (periplasm) | 2-Acyl-sn-glycero-3-phosphoglycerol (n-C18:1) [periplasm] => 2-Acyl-sn-glycero-3-phosphoglycerol (n-C18:1) [cytosol] | several | - | KEHDBFFF_01614 | -
2-oxobutanoate transport out via proton symport (periplasm) | 2-Oxobutanoate [periplasm] + H+ [periplasm] => 2-Oxobutanoate [cytosol] + H+ [cytosol] | several | - | - | -
D Glycerate 2 phosphate phosphate antiporter periplasm | D-Glycerate 2-phosphate [periplasm] + Phosphate [cytosol] => D-Glycerate 2-phosphate [cytosol] + Phosphate [periplasm] | several | - | - | -
3 Phospho D glycerate phosphate antiporter periplasm | 3-Phospho-D-glycerate [periplasm] + Phosphate [cytosol] => 3-Phospho-D-glycerate [cytosol] + Phosphate [periplasm] | several | - | - | -
3,4DHBZ1t LPAREN pp RPAREN | 3,4-Dihydroxybenzoate [periplasm] + H+ [periplasm] => 3,4-Dihydroxybenzoate [cytosol] + H+ [cytosol] | several | - | KEHDBFFF_03317 | -
P-aminobenzoyl glutamate:H+ symporter | 4-aminobenzoyl-glutamate [periplasm] + H+ [periplasm] => 4-aminobenzoyl-glutamate [cytosol] + H+ [cytosol] | several | - | KEHDBFFF_03268 | -
4 hydroxyphenylacetate transport in via proton symport periplasm | 4-Hydroxyphenylacetate [periplasm] + H+ [periplasm] => 4-Hydroxyphenylacetate [cytosol] + H+ [cytosol] | several | - | KEHDBFFF_04308 | -
4-hydroxy-L-threonine transport | 4-Hydroxy-L-threonine [periplasm] + H+ [periplasm] => 4-Hydroxy-L-threonine [cytosol] + H+ [cytosol] | several | - | KEHDBFFF_04094 | -
5-Dehydro-D-gluconate transport via proton symport, reversible (periplasm) | 5-Dehydro-D-gluconate [periplasm] + H+ [periplasm] => 5-Dehydro-D-gluconate [cytosol] + H+ [cytosol] | several | - | - | -
5-Methylthio-D-ribose transport via proton symport (periplasm) | 5-Methylthio-D-ribose [periplasm] + H+ [periplasm] => 5-Methylthio-D-ribose [cytosol] + H+ [cytosol] | several | - | - | -
6 Hydroxy Nicotinic acid transport via proton symport  periplasm | 6-Hydroxynicotinate [periplasm] + H+ [periplasm] => 6-Hydroxynicotinate [cytosol] + H+ [cytosol] | several | - | KEHDBFFF_04308 | -
Acetoacetate transport via proton symport  (periplasm) | Acetoacetate [periplasm] + H+ [periplasm] => Acetoacetate [cytosol] + H+ [cytosol] | several | - | - | -
Acetaldehyde reversible transport (periplasm) | Acetaldehyde [periplasm] <=> Acetaldehyde [cytosol] | several | - | none (spontaneous) | -
N-acetylneuraminate proton symport (periplasm) | N-Acetylneuraminate [periplasm] + H+ [periplasm] => N-Acetylneuraminate [cytosol] + H+ [cytosol] | several | - | - | -
Citrate transport via sodium symport  periplasm | Cis-Aconitate [periplasm] + Sodium [periplasm] => Cis-Aconitate [cytosol] + Sodium [cytosol] | several | - | - | -
O-Acetyl-L-serine export via facilitated transport | O-Acetyl-L-serine [cytosol] => O-Acetyl-L-serine [periplasm] | several | - | KEHDBFFF_02928 or KEHDBFFF_03347 | -
Acetate reversible transport via proton symport (periplasm) | Acetate [periplasm] + H+ [periplasm] => Acetate [cytosol] + H+ [cytosol] | several | - | KEHDBFFF_01867 | -
Na+/Acetate symport (periplasm) | Acetate [periplasm] + Sodium [periplasm] => Acetate [cytosol] + Sodium [cytosol] | several | - | KEHDBFFF_04211 | -
Adenine transport via proton symport (reversible) (periplasm) | Adenine [periplasm] + H+ [periplasm] => Adenine [cytosol] + H+ [cytosol] | several | - | KEHDBFFF_01243 or KEHDBFFF_01307 | -
Adenosine transport in via proton symport (periplasm) | Adenosine [periplasm] + H+ [periplasm] => Adenosine [cytosol] + H+ [cytosol] | several | - | KEHDBFFF_00708 or KEHDBFFF_02058 or KEHDBFFF_02957 | -
AEP transport via ABC system periplasm | 2-Aminoethylphosphonate [periplasm] + ATP [cytosol] + H2O [cytosol] => 2-Aminoethylphosphonate [cytosol] + ADP [cytosol] + H+ [cytosol] + Phosphate [cytosol] | several | - | (KEHDBFFF_01183 and KEHDBFFF_01186) or (KEHDBFFF_00025 and KEHDBFFF_00026 and KEHDBFFF_00027) | -
Aminoimidazole riboside facilitated transport periplasm | Aminoimidazole-riboside [periplasm] <=> Aminoimidazole-riboside [cytosol] | several | - | - | -
2-oxoglutarate reversible transport via symport (periplasm) | 2-Oxoglutarate [periplasm] + H+ [periplasm] => 2-Oxoglutarate [cytosol] + H+ [cytosol] | several | - | KEHDBFFF_03966 | -
D-alanyl-D-alanine (DalaDala) transport via ABC system (periplasm) | D-Alanyl-D-alanine [periplasm] + ATP [cytosol] + H2O [cytosol] => ADP [cytosol] + D-Alanyl-D-alanine [cytosol] + H+ [cytosol] + Phosphate [cytosol] | several | - | (KEHDBFFF_00127 and KEHDBFFF_01936 and KEHDBFFF_02468 and KEHDBFFF_03191) or (KEHDBFFF_01408 and KEHDBFFF_01410 and KEHDBFFF_01411 and KEHDBFFF_01412) or (KEHDBFFF_01936 and KEHDBFFF_02464 and KEHDBFFF_02468 and KEHDBFFF_03191) or (KEHDBFFF_01936 and KEHDBFFF_02467 and KEHDBFFF_03188 and KEHDBFFF_03192) or (KEHDBFFF_01936 and KEHDBFFF_02467 and KEHDBFFF_03191 and KEHDBFFF_03192) or (KEHDBFFF_01408 and KEHDBFFF_01409 and KEHDBFFF_01410 and KEHDBFFF_01411 and KEHDBFFF_01412) or (KEHDBFFF_01936 and KEHDBFFF_02467 and KEHDBFFF_03188 and KEHDBFFF_03191 and KEHDBFFF_03192) | -
Allantoin transport in via proton symport (periplasm) | Allantoin [periplasm] + H+ [periplasm] => Allantoin [cytosol] + H+ [cytosol] | several | - | - | -
D-allose transport via ABC system (periplasm) | D-Allose [periplasm] + ATP [cytosol] + H2O [cytosol] => ADP [cytosol] + D-Allose [cytosol] + H+ [cytosol] + Phosphate [cytosol] | several | - | KEHDBFFF_04218 and KEHDBFFF_04219 and KEHDBFFF_04220 | -
L-asparagine reversible transport via proton symport (periplasm) | L-Asparagine [periplasm] + H+ [periplasm] => L-Asparagine [cytosol] + H+ [cytosol] | several | - | KEHDBFFF_04641 | -
Arsenite efflux via ATP hydrolysis (periplasm) | Arsenite [cytosol] + ATP [cytosol] + H2O [cytosol] => ADP [cytosol] + Arsenite [periplasm] + H+ [cytosol] + Phosphate [cytosol] | several | 3.6.3.16 | KEHDBFFF_04320 | -
Arsenate reversible transport via symport (periplasm) | Arsenate [periplasm] + H+ [periplasm] => Arsenate [cytosol] + H+ [cytosol] | several | - | - | -
L-aspartate transport via ABC system (periplasm) | L-Aspartate [periplasm] + ATP [cytosol] + H2O [cytosol] => ADP [cytosol] + L-Aspartate [cytosol] + H+ [cytosol] + Phosphate [cytosol] | several | 3.6.3.21 | KEHDBFFF_03521 or (KEHDBFFF_00363 and KEHDBFFF_00364 and KEHDBFFF_00365) or (KEHDBFFF_00364 and KEHDBFFF_00365 and KEHDBFFF_00367) or (KEHDBFFF_00363 and KEHDBFFF_00364 and KEHDBFFF_00365 and KEHDBFFF_00367) or (KEHDBFFF_03967 and KEHDBFFF_03968 and KEHDBFFF_03969 and KEHDBFFF_03970) | -
L-aspartate uptake via facillitated diffusion | L-Aspartate [periplasm] <=> L-Aspartate [cytosol] | several | - | KEHDBFFF_01105 | -
Succinate:aspartate antiporter (periplasm) | L-Aspartate [periplasm] + Succinate [cytosol] <=> L-Aspartate [cytosol] + Succinate [periplasm] | several | - | KEHDBFFF_00333 or KEHDBFFF_02155 | -
Succinate transport via diffusion in (periplasm) | Succinate [periplasm] <=> Succinate [cytosol] | several | - | KEHDBFFF_01105 | -
Succinate:fumarate antiporter (periplasm) | Fumarate [periplasm] + Succinate [cytosol] <=> Fumarate [cytosol] + Succinate [periplasm] | several | - | KEHDBFFF_00333 or KEHDBFFF_02155 or KEHDBFFF_04244 | -
Fumarate transport via diffusion in (periplasm) | Fumarate [periplasm] <=> Fumarate [cytosol] | several | - | KEHDBFFF_01105 | -
Succinate transport via proton symport (2 H) (periplasm) | 2 H+ [periplasm] + Succinate [periplasm] => 2 H+ [cytosol] + Succinate [cytosol] | several | - | KEHDBFFF_01434 or KEHDBFFF_01867 | -
Succinate:malate antiporter (periplasm) | L-Malate [periplasm] + Succinate [cytosol] <=> L-Malate [cytosol] + Succinate [periplasm] | several | - | KEHDBFFF_00333 or KEHDBFFF_02155 | -
Succintate transport via proton symport (3 H) (periplasm) | 3 H+ [periplasm] + Succinate [periplasm] => 3 H+ [cytosol] + Succinate [cytosol] | several | - | KEHDBFFF_02155 or KEHDBFFF_04244 | -
Succinate:D-tartrate antiporter (periplasm) | Succinate [cytosol] + D-tartrate [periplasm] <=> Succinate [periplasm] + D-tartrate [cytosol] | several | - | KEHDBFFF_02155 | -
Aspartate transport via proton symport (2 H) (periplasm) | L-Aspartate [periplasm] + 2 H+ [periplasm] => L-Aspartate [cytosol] + 2 H+ [cytosol] | several | - | KEHDBFFF_01434 | -
L-asparate transport via proton symport (3 H) (periplasm) | L-Aspartate [periplasm] + 3 H+ [periplasm] => L-Aspartate [cytosol] + 3 H+ [cytosol] | several | - | KEHDBFFF_02155 or KEHDBFFF_04244 | -
L-aspartate transport in via proton symport (periplasm) | L-Aspartate [periplasm] + H+ [periplasm] => L-Aspartate [cytosol] + H+ [cytosol] | several | - | KEHDBFFF_04214 | -
Beta-alanine transport in via proton symport (periplasm) | Beta-Alanine [periplasm] + H+ [periplasm] => Beta-Alanine [cytosol] + H+ [cytosol] | several | - | KEHDBFFF_03677 or KEHDBFFF_04508 | -
Bicarbonate transport via ABC system (periplasm) | ATP [cytosol] + H2O [cytosol] + Bicarbonate [periplasm] => ADP [cytosol] + H+ [cytosol] + Bicarbonate [cytosol] + Phosphate [cytosol] | several | - | KEHDBFFF_01681 and KEHDBFFF_01682 | -
Biotin transport via proton symport (periplasm) | Biotin [periplasm] + H+ [periplasm] => Biotin [cytosol] + H+ [cytosol] | several | - | - | -
Butanol transport via proton symport (periplasm) | Butanol [periplasm] + H+ [periplasm] => Butanol [cytosol] + H+ [cytosol] | several | - | - | -
Butanesulfonate transport via ABC system (periplasm) | ATP [cytosol] + Butanesulfonate [periplasm] + H2O [cytosol] => ADP [cytosol] + Butanesulfonate [cytosol] + H+ [cytosol] + Phosphate [cytosol] | several | - | KEHDBFFF_00661 or (KEHDBFFF_00658 and KEHDBFFF_00661) or (KEHDBFFF_00659 and KEHDBFFF_00661) or (KEHDBFFF_00659 and KEHDBFFF_00668) or (KEHDBFFF_00034 and KEHDBFFF_00035 and KEHDBFFF_00036) or (KEHDBFFF_00658 and KEHDBFFF_00659 and KEHDBFFF_00661) or (KEHDBFFF_03648 and KEHDBFFF_03649 and KEHDBFFF_03650) | -
Butyrate transport via sodium symport (periplasm) | Butyrate (n-C4:0) [periplasm] + Sodium [periplasm] => Butyrate (n-C4:0) [cytosol] + Sodium [cytosol] | several | - | - | -
Benzyl alcohol transport in via proton symport (periplasm) | Benzyl alcohol [periplasm] + H+ [periplasm] => Benzyl alcohol [cytosol] + H+ [cytosol] | several | - | - | -
Benzaldehyde transport in via proton symport (periplasm) | Benzaldehyde [periplasm] + H+ [periplasm] => Benzaldehyde [cytosol] + H+ [cytosol] | several | - | - | -
Benzoate transport in via proton symport (periplasm) | Benzoate [periplasm] + H+ [periplasm] => Benzoate [cytosol] + H+ [cytosol] | several | - | - | -
Calcium transport via ABC system (periplasm) | ATP [cytosol] + Calcium [periplasm] + H2O [cytosol] => ADP [cytosol] + Calcium [cytosol] + H+ [cytosol] + Phosphate [cytosol] | several | 3.6.3.8 | KEHDBFFF_00259 or KEHDBFFF_02068 | -
Cadmium (Cd+2) transport out via proton antiport (periplasm) | Cadmium [cytosol] + H+ [periplasm] + Potassium [periplasm] => Cadmium [periplasm] + H+ [cytosol] + Potassium [cytosol] | several | - | KEHDBFFF_02064 | -
L-Cysteinylglycine (Cys-Gly) transport via ABC system (periplasm) | ATP [cytosol] + Cys Gly [periplasm] + H2O [cytosol] => ADP [cytosol] + Cys Gly [cytosol] + H+ [cytosol] + Phosphate [cytosol] | several | - | (KEHDBFFF_00127 and KEHDBFFF_01936 and KEHDBFFF_02468 and KEHDBFFF_03191) or (KEHDBFFF_01408 and KEHDBFFF_01410 and KEHDBFFF_01411 and KEHDBFFF_01412) or (KEHDBFFF_01936 and KEHDBFFF_02464 and KEHDBFFF_02468 and KEHDBFFF_03191) or (KEHDBFFF_01408 and KEHDBFFF_01409 and KEHDBFFF_01410 and KEHDBFFF_01411 and KEHDBFFF_01412) | -
Citrate transport out via proton antiport (periplasm) | Citrate [cytosol] + H+ [periplasm] => Citrate [periplasm] + H+ [cytosol] | several | - | - | -
Chloramphenicol transport via diffusion  periplasm to cytosol | Chloramphenicol [periplasm] => Chloramphenicol [cytosol] | several | - | - | -
CO2 transporter via diffusion (periplasm) | CO2 [periplasm] <=> CO2 [cytosol] | several | - | none (spontaneous) | -
Cobalt transport out via proton antiporter (periplasm) | Co2+ [cytosol] + H+ [periplasm] + Potassium [periplasm] => Co2+ [periplasm] + H+ [cytosol] + Potassium [cytosol] | several | - | KEHDBFFF_02064 | -
Conyferyl alcohol transport via diffusion   periplasm | Coniferol [periplasm] <=> Coniferol [cytosol] | several | - | - | -
L-carnitine transport via ABC system (periplasm) | ATP [cytosol] + L-Carnitine [periplasm] + H2O [cytosol] => ADP [cytosol] + L-Carnitine [cytosol] + H+ [cytosol] + Phosphate [cytosol] | several | - | (KEHDBFFF_03321 and KEHDBFFF_03322 and KEHDBFFF_03323) or (KEHDBFFF_03321 and KEHDBFFF_03323 and KEHDBFFF_03324) or (KEHDBFFF_04282 and KEHDBFFF_04283 and KEHDBFFF_04284) | -
L-carnitine outward transport (H+ antiport) | L-Carnitine [periplasm] + H+ [periplasm] => L-Carnitine [cytosol] + H+ [cytosol] | several | - | KEHDBFFF_01873 or KEHDBFFF_04228 | -
Carnitine/butyrobetaine antiporter (periplasm) | L-Carnitine [periplasm] + Gamma-butyrobetaine [cytosol] => L-Carnitine [cytosol] + Gamma-butyrobetaine [periplasm] | several | - | - | -
Chromate transport via ABC system (periplasm) | ATP [cytosol] + Chromate [periplasm] + H2O [cytosol] => ADP [cytosol] + Chromate [cytosol] + H+ [cytosol] + Phosphate [cytosol] | several | - | KEHDBFFF_00025 | -
Cytosine transport in via proton symport (periplasm) | Cytosine [periplasm] + H+ [periplasm] => Cytosine [cytosol] + H+ [cytosol] | several | - | - | -
Crotonobetaine transport via ABC system (periplasm) | ATP [cytosol] + Crotonobetaine [periplasm] + H2O [cytosol] => ADP [cytosol] + Crotonobetaine [cytosol] + H+ [cytosol] + Phosphate [cytosol] | several | - | KEHDBFFF_04282 and KEHDBFFF_04283 and KEHDBFFF_04284 | -
Cronobetaine outward transport (H+ antiport) | Crotonobetaine [periplasm] + H+ [periplasm] <=> Crotonobetaine [cytosol] + H+ [cytosol] | several | - | KEHDBFFF_01873 or KEHDBFFF_04228 | -
Copper transport via ABC system (periplasm) | ATP [cytosol] + Copper [periplasm] + H2O [cytosol] => ADP [cytosol] + Copper [cytosol] + H+ [cytosol] + Phosphate [cytosol] | several | 3.6.3.4 | KEHDBFFF_01893 | -
Cyanate transport via proton symport  periplasm | Hydrogen cyanide [periplasm] + H+ [periplasm] => Hydrogen cyanide [cytosol] + H+ [cytosol] | several | - | KEHDBFFF_00856 | -
Cyanate transport via proton symport (periplasm) | Cyanate [periplasm] + H+ [periplasm] => Cyanate [cytosol] + H+ [cytosol] | several | - | - | -
D-cysteine uptake via ABC system (periplasm) | ATP [cytosol] + D-Cysteine [periplasm] + H2O [cytosol] => ADP [cytosol] + D-Cysteine [cytosol] + H+ [cytosol] + Phosphate [cytosol] | several | - | - | -
Cytidine transport in via proton symport (periplasm) | Cytidine [periplasm] + H+ [periplasm] => Cytidine [cytosol] + H+ [cytosol] | several | - | KEHDBFFF_02058 or KEHDBFFF_02957 | -
Deoxyadenosine transport in via proton symport (periplasm) | Deoxyadenosine [periplasm] + H+ [periplasm] => Deoxyadenosine [cytosol] + H+ [cytosol] | several | - | KEHDBFFF_00708 or KEHDBFFF_02058 or KEHDBFFF_02957 | -
D-alanine transport in via proton symport (periplasm) | D-Alanine [periplasm] + H+ [periplasm] => D-Alanine [cytosol] + H+ [cytosol] | several | - | KEHDBFFF_03677 or KEHDBFFF_04508 | -
M-diaminopimelic acid ABC transport (periplasm) | Meso-2,6-Diaminoheptanedioate [periplasm] + ATP [cytosol] + H2O [cytosol] => Meso-2,6-Diaminoheptanedioate [cytosol] + ADP [cytosol] + H+ [cytosol] + Phosphate [cytosol] | several | - | KEHDBFFF_02126 | -
Deoxycytidine transport in via proton symport (periplasm) | Deoxycytidine [periplasm] + H+ [periplasm] => Deoxycytidine [cytosol] + H+ [cytosol] | several | - | KEHDBFFF_00708 or KEHDBFFF_02058 or KEHDBFFF_02957 | -
2-dehydro-3-deoxy-D-gluconate transport via proton symport, reversible (periplasm) | 2-Dehydro-3-deoxy-D-gluconate [periplasm] + H+ [periplasm] => 2-Dehydro-3-deoxy-D-gluconate [cytosol] + H+ [cytosol] | several | - | KEHDBFFF_04227 | -
Deoxyguanosine transport in via proton symport (periplasm) | Deoxyguanosine [periplasm] + H+ [periplasm] => Deoxyguanosine [cytosol] + H+ [cytosol] | several | - | KEHDBFFF_02058 | -
Dihydroxyacetone transport via facilitated diffusion (periplasm) | Dihydroxyacetone [periplasm] <=> Dihydroxyacetone [cytosol] | several | - | - | -
Deoxyinosine transport in via proton symport (periplasm) | Deoxyinosine [periplasm] + H+ [periplasm] => Deoxyinosine [cytosol] + H+ [cytosol] | several | - | KEHDBFFF_02058 | -
Deoxy D ribose transport via proton symport periplasm | Deoxyribose [periplasm] + H+ [periplasm] => Deoxyribose [cytosol] + H+ [cytosol] | several | - | - | -
D-serine transport in via proton symport (periplasm) | H+ [periplasm] + D-Serine [periplasm] => H+ [cytosol] + D-Serine [cytosol] | several | - | KEHDBFFF_03677 or KEHDBFFF_04508 | -
Deoxyuridine transport in via proton symport (periplasm) | Deoxyuridine [periplasm] + H+ [periplasm] => Deoxyuridine [cytosol] + H+ [cytosol] | several | - | KEHDBFFF_00708 or KEHDBFFF_02058 or KEHDBFFF_02957 | -
1-deoxy-d-xyluose transport | 1-deoxy-D-xylulose [periplasm] + H+ [periplasm] => 1-deoxy-D-xylulose [cytosol] + H+ [cytosol] | several | - | - | -
D-lactate transport via proton symport (periplasm) | H+ [periplasm] + D-Lactate [periplasm] <=> H+ [cytosol] + D-Lactate [cytosol] | several | - | KEHDBFFF_01362 | -
Ethanolamine transport in via proton symport | Ethanolamine [periplasm] + H+ [periplasm] => Ethanolamine [cytosol] + H+ [cytosol] | several | - | KEHDBFFF_03529 | -
Ethanesulfonate transport via ABC system (periplasm) | ATP [cytosol] + Ethanesulfonate [periplasm] + H2O [cytosol] => ADP [cytosol] + Ethanesulfonate [cytosol] + H+ [cytosol] + Phosphate [cytosol] | several | - | KEHDBFFF_00661 or (KEHDBFFF_00658 and KEHDBFFF_00661) or (KEHDBFFF_00659 and KEHDBFFF_00661) or (KEHDBFFF_00659 and KEHDBFFF_00668) or (KEHDBFFF_00658 and KEHDBFFF_00659 and KEHDBFFF_00661) or (KEHDBFFF_03648 and KEHDBFFF_03649 and KEHDBFFF_03650) | -
Ethanol reversible transport via diffusion (periplasm) | Ethanol [periplasm] <=> Ethanol [cytosol] | several | - | none (spontaneous) | -
Fructose-6-phosphate transport via phosphate antiport (periplasm) | D-Fructose 6-phosphate [periplasm] + 2 Phosphate [cytosol] => D-Fructose 6-phosphate [cytosol] + 2 Phosphate [periplasm] | several | - | - | -
Fatty-acid--CoA ligase (isobutanoate transport via vectoral Co-A coupling) | ATP [cytosol] + CoA [cytosol] + H+ [periplasm] + Isobutyrate [periplasm] => AMP [cytosol] + H+ [cytosol] + Isobutyryl-CoA [cytosol] + Diphosphate [cytosol] | several | - | - | -
Fatty-acid--CoA ligase (isovalerate transport via vectoral Co-A coupling) | 3-Methylbutanoic acid [periplasm] + ATP [cytosol] + CoA [cytosol] + H+ [periplasm] => AMP [cytosol] + H+ [cytosol] + Isovaleryl-CoA [cytosol] + Diphosphate [cytosol] | several | - | - | -
Fatty-acid--CoA ligase (pentanoate / valerate transport via vectoral Co-A coupling) | ATP [cytosol] + CoA [cytosol] + H+ [periplasm] + Pentanoate [periplasm] => AMP [cytosol] + H+ [cytosol] + Diphosphate [cytosol] + Pentanoyl-CoA [cytosol] | several | - | - | -
FAD transporter, periplasm | FAD [cytosol] => FAD [periplasm] | several | - | KEHDBFFF_02054 | -
Iron (III) transport via ABC system (GTP) (periplasm) | Iron (Fe3+) [periplasm] + GTP [cytosol] + H2O [cytosol] => Iron (Fe3+) [cytosol] + GDP [cytosol] + H+ [cytosol] + Phosphate [cytosol] | several | - | KEHDBFFF_03890 | -
Enterochelin transport2 via ABC system periplasm | ATP [cytosol] + Enterochelin [cytosol] + H2O [cytosol] => ADP [cytosol] + Enterochelin [periplasm] + H+ [cytosol] + Phosphate [cytosol] | several | - | KEHDBFFF_02573 | -
Enterochelin transport (secretion) | Enterochelin [cytosol] + H+ [periplasm] => Enterochelin [periplasm] + H+ [cytosol] | several | - | KEHDBFFF_00208 or KEHDBFFF_00288 | -
Ferulate transport via diffusion   periplasm | Ferulate [periplasm] <=> Ferulate [cytosol] | several | - | - | -
FMN transporter, periplasm | FMN C17H19N4O9P [cytosol] => FMN C17H19N4O9P [periplasm] | several | - | KEHDBFFF_02054 | -
Formamide transport | Formamide [cytosol] <=> Formamide [periplasm] | several | - | - | -
Fructoselysine transport via proton symport (periplasm) | Fructoselysine [periplasm] + H+ [periplasm] => Fructoselysine [cytosol] + H+ [cytosol] | several | - | - | -
D-fructuronate transport via proton symport, reversible (periplasm) | D-Fructuronate [periplasm] + H+ [periplasm] => D-Fructuronate [cytosol] + H+ [cytosol] | several | - | - | -
L-fucose transport via proton symport (periplasm) | L-Fucose [periplasm] + H+ [periplasm] => L-Fucose [cytosol] + H+ [cytosol] | several | - | - | -
Fumarate transport via proton symport (2 H) (periplasm) | Fumarate [periplasm] + 2 H+ [periplasm] => Fumarate [cytosol] + 2 H+ [cytosol] | several | - | KEHDBFFF_01434 | -
Fumarate transport via proton symport (3 H) (periplasm) | Fumarate [periplasm] + 3 H+ [periplasm] => Fumarate [cytosol] + 3 H+ [cytosol] | several | - | KEHDBFFF_00333 or KEHDBFFF_02155 or KEHDBFFF_04244 | -
Sn-glycerol-3-phosphocholine transport via ABC system (periplasm) | ATP [cytosol] + Sn-Glycero-3-phosphocholine [periplasm] + H2O [cytosol] => ADP [cytosol] + Sn-Glycero-3-phosphocholine [cytosol] + H+ [cytosol] + Phosphate [cytosol] | several | - | KEHDBFFF_01632 or (KEHDBFFF_01494 and KEHDBFFF_01495 and KEHDBFFF_01496 and KEHDBFFF_01497) | -
Sn-glycerol-3-phosphoethanolamine transport via ABC system (periplasm) | ATP [cytosol] + Sn-Glycero-3-phosphoethanolamine [periplasm] + H2O [cytosol] => ADP [cytosol] + Sn-Glycero-3-phosphoethanolamine [cytosol] + H+ [cytosol] + Phosphate [cytosol] | several | - | KEHDBFFF_01632 or (KEHDBFFF_01494 and KEHDBFFF_01495 and KEHDBFFF_01496 and KEHDBFFF_01497) | -
Sn-glycerol-3-phosphoglycerol transport via ABC system (periplasm) | ATP [cytosol] + Glycerophosphoglycerol [periplasm] + H2O [cytosol] => ADP [cytosol] + Glycerophosphoglycerol [cytosol] + H+ [cytosol] + Phosphate [cytosol] | several | - | KEHDBFFF_01632 or (KEHDBFFF_01494 and KEHDBFFF_01495 and KEHDBFFF_01496 and KEHDBFFF_01497) | -
Sn-glycerol-3-phosphoethanolamine transport via ABC system (periplasm) | ATP [cytosol] + Sn-Glycero-3-phospho-1-inositol [periplasm] + H2O [cytosol] => ADP [cytosol] + Sn-Glycero-3-phospho-1-inositol [cytosol] + H+ [cytosol] + Phosphate [cytosol] | several | - | KEHDBFFF_01632 or (KEHDBFFF_01494 and KEHDBFFF_01495 and KEHDBFFF_01496 and KEHDBFFF_01497) | -
Sn-glycerol-3-phosphoserine transport via ABC system (periplasm) | ATP [cytosol] + Glycerophosphoserine [periplasm] + H2O [cytosol] => ADP [cytosol] + Glycerophosphoserine [cytosol] + H+ [cytosol] + Phosphate [cytosol] | several | - | KEHDBFFF_01632 or (KEHDBFFF_01494 and KEHDBFFF_01495 and KEHDBFFF_01496 and KEHDBFFF_01497) | -
Glucose-6-phosphate transport via phosphate antiport (periplasm) | D-Glucose 6-phosphate [periplasm] + 2 Phosphate [cytosol] => D-Glucose 6-phosphate [cytosol] + 2 Phosphate [periplasm] | several | - | - | -
L-galactonate transport via proton symport (periplasm) | L-Galactonate [periplasm] + H+ [periplasm] => L-Galactonate [cytosol] + H+ [cytosol] | several | - | KEHDBFFF_01270 | -
D-galactonate transport via proton symport (periplasm) | D-Galactonate [periplasm] + H+ [periplasm] => D-Galactonate [cytosol] + H+ [cytosol] | several | - | - | -
D-galactarte transport via proton symport, reversible (periplasm) | D-Galactarate [periplasm] + H+ [periplasm] => D-Galactarate [cytosol] + H+ [cytosol] | several | - | KEHDBFFF_00021 or KEHDBFFF_04087 or KEHDBFFF_04638 | -
D-galacturonate transport via proton symport, reversible (periplasm) | D-Galacturonate [periplasm] + H+ [periplasm] => D-Galacturonate [cytosol] + H+ [cytosol] | several | - | KEHDBFFF_00180 or KEHDBFFF_00543 or KEHDBFFF_04111 or (KEHDBFFF_02394 and KEHDBFFF_02395 and KEHDBFFF_02396) | -
D-galactose transport via ABC system (periplasm) | ATP [cytosol] + D-Galactose [periplasm] + H2O [cytosol] => ADP [cytosol] + D-Galactose [cytosol] + H+ [cytosol] + Phosphate [cytosol] | several | 3.6.3.17 | (KEHDBFFF_03130 and KEHDBFFF_03132) or (KEHDBFFF_03698 and KEHDBFFF_03699) or (KEHDBFFF_03130 and KEHDBFFF_03131 and KEHDBFFF_03132) or (KEHDBFFF_03697 and KEHDBFFF_03699 and KEHDBFFF_03700) or (KEHDBFFF_03697 and KEHDBFFF_03698 and KEHDBFFF_03699 and KEHDBFFF_03700) | -
D-galactose transport in via proton symport (periplasm) | D-Galactose [periplasm] + H+ [periplasm] => D-Galactose [cytosol] + H+ [cytosol] | several | - | KEHDBFFF_01740 | -